Pathway: 2-Oxocarboxylic acid metabolism - Methylophaga frappieri
KEGG pathway mec01210
Organism: Methylophaga frappieri (Prokaryotes > Bacteria > other Gammaproteobacteria > Methylophaga)
Projected from a reference pathway through KEGG orthologs, so not all of it need apply to this organism.
Only part of this genome's gene assignments is listed here.
Class: Pathway map

[Valine/isoleucine biosynthesis, pyruvate => valine / 2-oxobutanoate => isoleucine (module M00019, complete in this genome)]
(1) Pyruvate => (S)-2-Acetolactate. (S)-2-Acetolactate + CO2 <=> 2 Pyruvate (R00226, EC 2.2.1.6). Catalysed by acetolactate synthase I/II/III large subunit: Q7C_1183, Q7C_2057, Q7C_2653; acetolactate synthase I/III small subunit: Q7C_2654.
(2) (S)-2-Acetolactate <=> 3-Hydroxy-3-methyl-2-oxobutanoic acid (R05071, EC 1.1.1.86). Catalysed by ketol-acid reductoisomerase: Q7C_2655.
(3) 3-Hydroxy-3-methyl-2-oxobutanoic acid => (R)-2,3-Dihydroxy-3-methylbutanoate. (R)-2,3-Dihydroxy-3-methylbutanoate + NADP+ <=> 3-Hydroxy-3-methyl-2-oxobutanoic acid + NADPH + H+ (R04440, EC 1.1.1.86). Catalysed by ketol-acid reductoisomerase: Q7C_2655.
Alternative to steps 2-3: (S)-2-Acetolactate => (R)-2,3-Dihydroxy-3-methylbutanoate. (R)-2,3-Dihydroxy-3-methylbutanoate + NADP+ <=> (S)-2-Acetolactate + NADPH + H+ (R04439, EC 1.1.1.86). Catalysed by ketol-acid reductoisomerase: Q7C_2655.
(4) (R)-2,3-Dihydroxy-3-methylbutanoate => 3-Methyl-2-oxobutanoic acid. (R)-2,3-Dihydroxy-3-methylbutanoate <=> 3-Methyl-2-oxobutanoic acid + H2O (R04441, EC 4.2.1.9). Catalysed by dihydroxy-acid dehydratase: Q7C_1757.
(5) 3-Methyl-2-oxobutanoic acid <=> L-Valine. L-Valine + 2-Oxoglutarate <=> 3-Methyl-2-oxobutanoic acid + L-Glutamate (R01214, EC 2.6.1.42). Catalysed by branched-chain amino acid aminotransferase: Q7C_1737.
(6) New starting compound: 2-Oxobutanoate => (S)-2-Aceto-2-hydroxybutanoate. Pyruvate + 2-Oxobutanoate <=> (S)-2-Aceto-2-hydroxybutanoate + CO2 (R08648, EC 2.2.1.6). Catalysed by acetolactate synthase I/II/III large subunit: Q7C_1183, Q7C_2057, Q7C_2653; acetolactate synthase I/III small subunit: Q7C_2654.
(7) (S)-2-Aceto-2-hydroxybutanoate <=> (R)-3-Hydroxy-3-methyl-2-oxopentanoate (R05069, EC 1.1.1.86). Catalysed by ketol-acid reductoisomerase: Q7C_2655.
(8) (R)-3-Hydroxy-3-methyl-2-oxopentanoate => (R)-2,3-Dihydroxy-3-methylpentanoate. (R)-2,3-Dihydroxy-3-methylpentanoate + NADP+ <=> (R)-3-Hydroxy-3-methyl-2-oxopentanoate + NADPH + H+ (R05068, EC 1.1.1.86). Catalysed by ketol-acid reductoisomerase: Q7C_2655.
(9) (R)-2,3-Dihydroxy-3-methylpentanoate => (S)-3-Methyl-2-oxopentanoic acid. (R)-2,3-Dihydroxy-3-methylpentanoate <=> (S)-3-Methyl-2-oxopentanoic acid + H2O (R05070, EC 4.2.1.9). Catalysed by dihydroxy-acid dehydratase: Q7C_1757.
(10) (S)-3-Methyl-2-oxopentanoic acid <=> L-Isoleucine. L-Isoleucine + 2-Oxoglutarate <=> (S)-3-Methyl-2-oxopentanoic acid + L-Glutamate (R02199, EC 2.6.1.42). Catalysed by branched-chain amino acid aminotransferase: Q7C_1737.

[Citrate cycle, first carbon oxidation, oxaloacetate => 2-oxoglutarate (module M00010, complete in this genome)]
(1) Oxaloacetate + Acetyl-CoA => Citrate. Citrate + CoA <=> Acetyl-CoA + H2O + Oxaloacetate (R00351, EC 2.3.3.1, 2.3.3.5). Catalysed by citrate synthase: Q7C_1162.
(2) Citrate => Isocitrate. Citrate <=> cis-Aconitate + H2O (R01325, EC 4.2.1.3). Catalysed by aconitate hydratase 2 / 2-methylisocitrate dehydratase: Q7C_109. Then: Isocitrate <=> cis-Aconitate + H2O (R01900, EC 4.2.1.3). Catalysed by aconitate hydratase 2 / 2-methylisocitrate dehydratase: Q7C_109. Alternatively: Citrate <=> Isocitrate (R01324, EC 4.2.1.3). Catalysed by aconitate hydratase 2 / 2-methylisocitrate dehydratase: Q7C_109.
(3) Isocitrate => 2-Oxoglutarate. Isocitrate + NADP+ <=> Oxalosuccinate + NADPH + H+ (R01899, EC 1.1.1.42). Catalysed by isocitrate dehydrogenase: Q7C_103. Then: Oxalosuccinate <=> 2-Oxoglutarate + CO2 (R00268, EC 1.1.1.42). Catalysed by isocitrate dehydrogenase: Q7C_103. Alternatively: Isocitrate + NADP+ <=> 2-Oxoglutarate + CO2 + NADPH + H+ (R00267, EC 1.1.1.42). Catalysed by isocitrate dehydrogenase: Q7C_103.

[Ornithine biosynthesis, glutamate => ornithine (module M00028, complete in this genome)]
(1) L-Glutamate => N-Acetyl-L-glutamate. Acetyl-CoA + L-Glutamate <=> CoA + N-Acetyl-L-glutamate (R00259, EC 2.3.1.1). Catalysed by glutamate N-acetyltransferase / amino-acid N-acetyltransferase: Q7C_858; amino-acid N-acetyltransferase: Q7C_1758.
(2) N-Acetyl-L-glutamate => N-Acetyl-L-glutamate 5-phosphate. ATP + N-Acetyl-L-glutamate <=> ADP + N-Acetyl-L-glutamate 5-phosphate (R02649, EC 2.7.2.8). Catalysed by acetylglutamate kinase: Q7C_2285.
(3) N-Acetyl-L-glutamate 5-phosphate => N-Acetyl-L-glutamate 5-semialdehyde. N-Acetyl-L-glutamate 5-semialdehyde + Orthophosphate + NADP+ <=> N-Acetyl-L-glutamate 5-phosphate + NADPH + H+ (R03443, EC 1.2.1.38). Catalysed by N-acetyl-gamma-glutamyl-phosphate reductase: Q7C_1827.
(4) N-Acetyl-L-glutamate 5-semialdehyde => N-Acetylornithine. N-Acetylornithine + 2-Oxoglutarate <=> N-Acetyl-L-glutamate 5-semialdehyde + L-Glutamate (R02283, EC 2.6.1.11). Catalysed by acetylornithine/N-succinyldiaminopimelate aminotransferase: Q7C_2660.
(5) N-Acetylornithine => L-Ornithine. N-Acetylornithine + L-Glutamate <=> L-Ornithine + N-Acetyl-L-glutamate (R02282, EC 2.3.1.35). Catalysed by glutamate N-acetyltransferase / amino-acid N-acetyltransferase: Q7C_858.

[Leucine biosynthesis, 2-oxoisovalerate => 2-oxoisocaproate (module M00432, complete in this genome)]
(1) 3-Methyl-2-oxobutanoic acid + Acetyl-CoA => alpha-Isopropylmalate. alpha-Isopropylmalate + CoA <=> Acetyl-CoA + 3-Methyl-2-oxobutanoic acid + H2O (R01213, EC 2.3.3.13). Catalysed by 2-isopropylmalate synthase: Q7C_1308.
(2) alpha-Isopropylmalate => (2R,3S)-3-Isopropylmalate. alpha-Isopropylmalate <=> 2-Isopropylmaleate + H2O (R03968, EC 4.2.1.33). Catalysed by 3-isopropylmalate/(R)-2-methylmalate dehydratase large subunit: Q7C_1684; 3-isopropylmalate/(R)-2-methylmalate dehydratase small subunit: Q7C_2520. Then: (2R,3S)-3-Isopropylmalate <=> 2-Isopropylmaleate + H2O (R04001, EC 4.2.1.33). Catalysed by 3-isopropylmalate/(R)-2-methylmalate dehydratase large subunit: Q7C_1684; 3-isopropylmalate/(R)-2-methylmalate dehydratase small subunit: Q7C_2520.
(3) (2R,3S)-3-Isopropylmalate => 4-Methyl-2-oxopentanoate. (2R,3S)-3-Isopropylmalate + NAD+ <=> (2S)-2-Isopropyl-3-oxosuccinate + NADH + H+ (R04426, EC 1.1.1.85). Catalysed by 3-isopropylmalate dehydrogenase: Q7C_2521. Then: 4-Methyl-2-oxopentanoate + CO2 <=> (2S)-2-Isopropyl-3-oxosuccinate (R01652). Non-enzymatic.

[Ectoine biosynthesis, aspartate => ectoine (module M00033, complete in this genome)]
(1) L-Aspartate => 4-Phospho-L-aspartate. ATP + L-Aspartate <=> ADP + 4-Phospho-L-aspartate (R00480, EC 2.7.2.4). Catalysed by aspartate kinase: Q7C_223, Q7C_342.
(2) 4-Phospho-L-aspartate => L-Aspartate 4-semialdehyde. L-Aspartate 4-semialdehyde + Orthophosphate + NADP+ <=> 4-Phospho-L-aspartate + NADPH + H+ (R02291, EC 1.2.1.11). Catalysed by aspartate-semialdehyde dehydrogenase: Q7C_2522.
(3) L-Aspartate 4-semialdehyde => L-2,4-Diaminobutanoate. L-Glutamate + L-Aspartate 4-semialdehyde <=> 2-Oxoglutarate + L-2,4-Diaminobutanoate (R06977, EC 2.6.1.76). Catalysed by diaminobutyrate-2-oxoglutarate transaminase: Q7C_344, Q7C_666.
(4) L-2,4-Diaminobutanoate => N(gamma)-Acetyldiaminobutyrate. L-2,4-Diaminobutanoate + Acetyl-CoA <=> N(gamma)-Acetyldiaminobutyrate + CoA (R06978, EC 2.3.1.178). Catalysed by L-2,4-diaminobutyric acid acetyltransferase: Q7C_345.
(5) N(gamma)-Acetyldiaminobutyrate => Ectoine. N(gamma)-Acetyldiaminobutyrate <=> H2O + Ectoine (R06979, EC 4.2.1.108). Catalysed by L-ectoine synthase: Q7C_343.

[Isoleucine biosynthesis, pyruvate => 2-oxobutanoate (module M00535, partly present)]
(1) Pyruvate => (R)-2-Methylmalate. Reaction R07399.
(2) (R)-2-Methylmalate => 2-Methylmaleate. (R)-2-Methylmalate <=> 2-Methylmaleate + H2O (R03896, EC 4.2.1.35). Catalysed by 3-isopropylmalate/(R)-2-methylmalate dehydratase large subunit: Q7C_1684; 3-isopropylmalate/(R)-2-methylmalate dehydratase small subunit: Q7C_2520.
(3) 2-Methylmaleate => D-erythro-3-Methylmalate. 2-Methylmaleate + H2O <=> D-erythro-3-Methylmalate (R03898, EC 4.2.1.35). Catalysed by 3-isopropylmalate/(R)-2-methylmalate dehydratase large subunit: Q7C_1684; 3-isopropylmalate/(R)-2-methylmalate dehydratase small subunit: Q7C_2520.
(4) D-erythro-3-Methylmalate => 2-Oxobutanoate. 2-Oxobutanoate + CO2 + NADH + H+ <=> D-erythro-3-Methylmalate + NAD+ (R00994, EC 1.1.1.85). Catalysed by 3-isopropylmalate dehydrogenase: Q7C_2521.

[Further reactions]
Links 2-Oxoglutarate + L-Phenylalanine and L-Glutamate + Phenylpyruvate. L-Phenylalanine + 2-Oxoglutarate <=> Phenylpyruvate + L-Glutamate (R00694, EC 2.6.1.1). Catalysed by aspartate aminotransferase: Q7C_362.
Links 2-Oxoglutarate + L-Tyrosine and L-Glutamate + 3-(4-Hydroxyphenyl)pyruvate. L-Tyrosine + 2-Oxoglutarate <=> 3-(4-Hydroxyphenyl)pyruvate + L-Glutamate (R00734, EC 2.6.1.1). Catalysed by aspartate aminotransferase: Q7C_362.
2-Oxoglutarate => Succinyl-CoA. 2-Oxoglutarate + CoA + NAD+ <=> Succinyl-CoA + CO2 + NADH + H+ (R08549, EC 1.2.1.105). Catalysed by dihydrolipoyl dehydrogenase: Q7C_117.
2-Oxoadipate => Glutaryl-CoA. 2-Oxoadipate + CoA + NAD+ <=> Glutaryl-CoA + CO2 + NADH + H+ (R01933, EC 1.2.1.-). Catalysed by dihydrolipoyl dehydrogenase: Q7C_117.
Pyruvate => Acetyl-CoA. Pyruvate + CoA + NAD+ <=> Acetyl-CoA + CO2 + NADH + H+ (R00209, EC 1.2.1.104). Catalysed by pyruvate dehydrogenase E1 component: Q7C_119; dihydrolipoyl dehydrogenase: Q7C_117; pyruvate dehydrogenase E2 component (dihydrolipoyllysine-residue acetyltransferase): Q7C_118.
3-Methyl-2-oxobutanoic acid => 2-Methylpropanoyl-CoA. 3-Methyl-2-oxobutanoic acid + CoA + NAD+ <=> 2-Methylpropanoyl-CoA + CO2 + NADH + H+ (R01210, EC 1.2.1.25). Catalysed by dihydrolipoyl dehydrogenase: Q7C_117.
2-Oxobutanoate <=> (S)-2-Aminobutanoate. (S)-2-Aminobutanoate + 2-Oxoglutarate <=> 2-Oxobutanoate + L-Glutamate (R10991, EC 2.6.1.42). Catalysed by branched-chain amino acid aminotransferase: Q7C_1737.
(S)-3-Methyl-2-oxopentanoic acid => (S)-2-Methylbutanoyl-CoA. (S)-3-Methyl-2-oxopentanoic acid + CoA + NAD+ <=> (S)-2-Methylbutanoyl-CoA + CO2 + NADH + H+ (R03171, EC 1.2.1.25). Catalysed by dihydrolipoyl dehydrogenase: Q7C_117.
Oxaloacetate <=> L-Aspartate. L-Aspartate + 2-Oxoglutarate <=> Oxaloacetate + L-Glutamate (R00355, EC 2.6.1.1). Catalysed by aspartate aminotransferase: Q7C_362.
alpha-Isopropylmalate => (2R,3S)-3-Isopropylmalate. (2R,3S)-3-Isopropylmalate <=> alpha-Isopropylmalate (R10170, EC 4.2.1.33). Catalysed by 3-isopropylmalate/(R)-2-methylmalate dehydratase large subunit: Q7C_1684; 3-isopropylmalate/(R)-2-methylmalate dehydratase small subunit: Q7C_2520.
(2R,3S)-3-Isopropylmalate => 4-Methyl-2-oxopentanoate. (2R,3S)-3-Isopropylmalate + NAD+ <=> 4-Methyl-2-oxopentanoate + CO2 + NADH + H+ (R10052, EC 1.1.1.85). Catalysed by 3-isopropylmalate dehydrogenase: Q7C_2521.
4-Methyl-2-oxopentanoate <=> L-Leucine. L-Leucine + 2-Oxoglutarate <=> 4-Methyl-2-oxopentanoate + L-Glutamate (R01090, EC 2.6.1.42). Catalysed by branched-chain amino acid aminotransferase: Q7C_1737.
4-Methyl-2-oxopentanoate => 3-Methylbutanoyl-CoA. 4-Methyl-2-oxopentanoate + CoA + NAD+ <=> 3-Methylbutanoyl-CoA + CO2 + NADH + H+ (R01651, EC 1.2.1.25). Catalysed by dihydrolipoyl dehydrogenase: Q7C_117.
2-(2'-Methylthio)ethylmalic acid <=> 3-(2'-Methylthio)ethylmalic acid (R08620, EC 4.2.1.170). Catalysed by 3-isopropylmalate/(R)-2-methylmalate dehydratase large subunit: Q7C_1684.
Links 2-Oxo-5-methylthiopentanoic acid and Homomethionine. 2-Oxo-5-methylthiopentanoic acid + L-Amino acid <=> Homomethionine + 2-Oxo acid (R08622, EC 2.6.1.-). Catalysed by branched-chain amino acid aminotransferase: Q7C_1737.
2-(3'-Methylthio)propylmalic acid <=> 3-(3'-Methylthio)propylmalic acid (R08624, EC 4.2.1.170). Catalysed by 3-isopropylmalate/(R)-2-methylmalate dehydratase large subunit: Q7C_1684.
Links 2-Oxo-6-methylthiohexanoic acid and Dihomomethionine. 2-Oxo-6-methylthiohexanoic acid + L-Amino acid <=> Dihomomethionine + 2-Oxo acid (R08626, EC 2.6.1.-). Catalysed by branched-chain amino acid aminotransferase: Q7C_1737.
2-(4'-Methylthio)butylmalic acid <=> 3-(4'-Methylthio)butylmalic acid (R08628, EC 4.2.1.170). Catalysed by 3-isopropylmalate/(R)-2-methylmalate dehydratase large subunit: Q7C_1684.
2-(5'-Methylthio)pentylmalic acid <=> 3-(5'-Methylthio)pentylmalic acid (R08634, EC 4.2.1.170). Catalysed by 3-isopropylmalate/(R)-2-methylmalate dehydratase large subunit: Q7C_1684.
2-(6'-Methylthio)hexylmalic acid <=> 3-(6'-Methylthio)hexylmalic acid (R08641, EC 4.2.1.170). Catalysed by 3-isopropylmalate/(R)-2-methylmalate dehydratase large subunit: Q7C_1684.
2-(7'-Methylthio)heptylmalic acid <=> 3-(7'-Methylthio)heptylmalic acid (R08645, EC 4.2.1.170). Catalysed by 3-isopropylmalate/(R)-2-methylmalate dehydratase large subunit: Q7C_1684.

[Modules complete in this genome]
Valine/isoleucine biosynthesis, pyruvate => valine / 2-oxobutanoate => isoleucine (M00019)
Ornithine biosynthesis, glutamate => ornithine (M00028)
Ectoine biosynthesis, aspartate => ectoine (M00033)
Citrate cycle, first carbon oxidation, oxaloacetate => 2-oxoglutarate (M00010)
Leucine biosynthesis, 2-oxoisovalerate => 2-oxoisocaproate (M00432)
Pyruvate oxidation, pyruvate => acetyl-CoA (M00307)
